Treg_SpecificModel_matlab (HelikarLab/COMO): Inositol phosphate metabolism
Organism: Homo sapiens
53 reactions and 83 genes.

reaction | equation | compartment | EC | gene rule | PMID
HMR_6564 | H2O + 1D-Myo-Inositol 1,3,4,5-Tetrakisphosphate -> 1D-Myo-Inositol 1,4,5-Trisphosphate + Orthophosphate | cytoplasm | 3.1.3.62 | MINPP1 | -
D-myo-Inositol-1,4,5-trisphosphate 5-phosphohydrolase | H2O + 1D-Myo-Inositol 1,4,5-Trisphosphate -> (1R,2R,3R,4R,5R,6S)-2,3,5,6-Tetrahydroxy-4-(Phosphonatooxy)Cyclohexyl Phosphate + Orthophosphate | cytoplasm | 3.1.3.56 | INPP5D or SYNJ1 or INPPL1 or INPP5J or INPP5B or INPP5E or INPP5A | -
Inositol-1,4-bisphosphate 4-phosphatase | H2O + (1R,2R,3R,4R,5R,6S)-2,3,5,6-Tetrahydroxy-4-(Phosphonatooxy)Cyclohexyl Phosphate -> 1D-Myo-Inositol 1-Phosphate + Orthophosphate | cytoplasm | - | - | -
Myo-inositol 1-phosphatase | H2O + 1D-Myo-Inositol 1-Phosphate -> Myo-Inositol + Orthophosphate | cytoplasm | 3.1.3.25 | IMPA1 or IMPA2 or MTMR1 or MTMR2 | -
Myo-Inositol:oxygen oxidoreductase | Myo-Inositol + Oxygen -> D-Glucuronate + H2O + H+ | cytoplasm | 1.13.99.1 | MIOX | -
D-myo-Inositol-1,4-bisphosphate 1-phosphohydrolase | H2O + (1R,2R,3R,4R,5R,6S)-2,3,5,6-Tetrahydroxy-4-(Phosphonatooxy)Cyclohexyl Phosphate -> 1D-Myo-Inositol 4-Phosphate + Orthophosphate | cytoplasm | 3.1.3.61 | INPP1 | -
HMR_7652 | ATP + Myo-Inositol Hexakisphosphate -> ADP + 5-Diphosphoinositol Pentakisphosphate | cytoplasm | 2.7.4.21 | IP6K2 or PPIP5K2 or IP6K3 or PPIP5K1 or IP6K1 | -
HMR 8397 | Phosphoethanolaminyl-Trimannosyl-Glucosaminyl-Acylphosphatidylinositol (H6) + Phosphatidylethanolamine -> 1,2-Diacylglycerol-Ld-Pe-Pool + (Phosphoethanolaminyl-Dimannosyl),(Phosphoethanolaminyl)-Mannosyl-Glucosaminyl-Acylphosphatidylinositol (H7) | endoplasmic_reticulum | 2.7.-.- | PIGN | -
HMR 8399 | (Phosphoethanolaminyl-Mannosyl),(Phosphoethanolaminyl)-Dimannosyl-Glucosaminyl-Acylphosphatidylinositol (H7) + Phosphatidylethanolamine -> 1,2-Diacylglycerol-Ld-Pe-Pool + Gpi Heparan Sulfate | endoplasmic_reticulum | 2.7.-.- | PIGN | -
D-myo-Inositol 1,3,4,5-tetrakisphosphate 5-phosphohydrolase | H2O + 1D-Myo-Inositol 1,3,4,5-Tetrakisphosphate -> 1D-Myo-Inositol 1,3,4-Trisphosphate + Orthophosphate | cytoplasm | 3.1.3.56 | INPP5D or SYNJ1 or INPPL1 or INPP5J or INPP5B or INPP5E or INPP5A | -
Inositol-1,3,4-trisphosphate 4-phosphatase | H2O + 1D-Myo-Inositol 1,3,4-Trisphosphate -> 1D-Myo-Inositol 1,3-Bisphosphate + Orthophosphate | cytoplasm | 3.1.3.66 | - | -
Inositol-1,3-bisphosphate 3-phosphatase | H2O + 1D-Myo-Inositol 1,3-Bisphosphate -> 1D-Myo-Inositol 1-Phosphate + Orthophosphate | cytoplasm | 3.1.3.64 | - | -
D-myo-Inositol 1,3,4-trisphosphate 1-phosphohydrolase | H2O + 1D-Myo-Inositol 1,3,4-Trisphosphate -> 1D-Myo-Inositol 3,4-Bisphosphate + Orthophosphate | cytoplasm | 3.1.3.61 | INPP1 | -
Myo Inositol 1 phosphate synthase | D-Glucose 6-Phosphate -> 1D-Myo-Inositol 1-Phosphate | cytoplasm | 5.5.1.4 | ISYNA1 | -
HMR 6545 | H2O + 1-Phosphatidyl-1D-Myo-Inositol 3,5-Bisphosphate -> 1-Phosphatidyl-1D-Myo-Inositol 3-Phosphate + Orthophosphate | cytoplasm | 3.1.3.- | MTMR7 or PHPT1 or MTMR1 or MTMR2 or MTMR8 or TNS2 or NT5DC3 or FIG4 or PLPPR5 or NT5C or SGPP1 or CTDSPL2 or PTPRQ or MTMR6 or DUSP11 or PTPDC1 or PLPP7 or SGPP2 or MTMR14 or INPPL1 or PMPCA or INPP5F or NT5M or PLPP6 or SACM1L or MDP1 | -
Phosphatidylinositol 3-phosphate 4-kinase | ATP + 1-Phosphatidyl-1D-Myo-Inositol 3-Phosphate -> ADP + H+ + 1-Phosphatidyl-1D-Myo-Inositol 3,4-Bisphosphate | cytoplasm | 2.7.1.68 | PI4K2A or PI4KA or PIP5K1A or PIP5K1C or PIP5K1B or PI4KB | -
Phosphatidylinositol-3, 4, 5-Trisphosphate 3-Phosphatase | H2O + 1-Phosphatidyl-1D-Myo-Inositol 3,4-Bisphosphate -> 1-Phosphatidyl-1D-Myo-Inositol 4-Phosphate + Orthophosphate | cytoplasm | 3.1.3.67 | TPTE2 or PTEN | -
Phosphatidylinositol 4-phosphate 3-kinase | ATP + 1-Phosphatidyl-1D-Myo-Inositol 4-Phosphate -> ADP + H+ + 1-Phosphatidyl-1D-Myo-Inositol 3,4-Bisphosphate | cytoplasm | 2.7.1.68 | ((PIK3CB) and (PIK3R1)) or ((PIK3R2) and (PIK3CA)) or ((PIK3CD) and (PIK3R2)) or ((PIK3C2B)) or ((PIK3C2A)) or ((PIK3CD) and (PIK3R3)) or ((PIK3CD) and (PIK3R1)) or ((PIK3CB) and (PIK3R3)) or ((PIK3R1) and (PIK3CA)) or ((PIK3C2G)) or ((PIK3R2) and (PIK3CB)) or ((PIK3R5) and (PIK3CG)) or ((PIK3R1) and (PIK3CD)) or ((PIK3CA) and (PIK3R3)) or ((HCST) and (PIK3CG)) | -
Phosphatidylinositol 3,4-bisphosphate 5-kinase | ATP + 1-Phosphatidyl-1D-Myo-Inositol 3,4-Bisphosphate -> ADP + H+ + 1-Phosphatidyl-1D-Myo-Inositol 3,4,5-Trisphosphate | cytoplasm | - | PIP5K1A or PIP5K1C or PIP5K1B | -
Phosphatidylinositol-3, 4, 5-Trisphosphate 3-Phosphatase | H2O + 1-Phosphatidyl-1D-Myo-Inositol 3,4,5-Trisphosphate -> 1-Phosphatidyl-1D-Myo-Inositol 3,5-Bisphosphate + Orthophosphate | cytoplasm | 3.1.3.67 | TPTE2 or PTEN | -
1-Phosphatidylinositol-4-Phosphate 5-Kinase | ATP + 1-Phosphatidyl-1D-Myo-Inositol 3,5-Bisphosphate -> ADP + H+ + 1-Phosphatidyl-1D-Myo-Inositol 3,4,5-Trisphosphate | cytoplasm | 2.7.1.68 | PIP5K1B or PIP5K1A or PIP5KL1 or PIP5K1C | -
Phosphatidylinositol-3,4,5-trisphosphate 5-phosphatase | H2O + 1-Phosphatidyl-1D-Myo-Inositol 3,4,5-Trisphosphate -> 1-Phosphatidyl-1D-Myo-Inositol 3,4-Bisphosphate + Orthophosphate | cytoplasm | 1.5.1.12 | INPP5B or INPP5J or INPP5D or INPPL1 or SYNJ2 or INPP5E or SYNJ1 or INPP5A | -
Phosphatidylinositol 4-phosphate phospholipase C | H2O + 1-Phosphatidyl-1D-Myo-Inositol 4-Phosphate -> Diglyceride + H+ + (1R,2R,3R,4R,5R,6S)-2,3,5,6-Tetrahydroxy-4-(Phosphonatooxy)Cyclohexyl Phosphate | cytoplasm | 2.7.1.68 | PLCB1 or PLCE1 or PLCH2 or PLCD3 or PLCZ1 or PLCH1 or PLCL1 or PLCB3 or PLCD1 or PLCXD2 or PLCB4 or PLCG1 or PLCG2 or PLCB2 or PLCD4 | -
Phosphatidylinositol-4-phosphate 4-phosphatase | H2O + 1-Phosphatidyl-1D-Myo-Inositol 4-Phosphate -> 1-Phosphatidyl-1D-Myo-Inositol + Orthophosphate | cytoplasm | 2.7.1.68 | - | -
Phosphatidylinositol 3-kinase | ATP + 1-Phosphatidyl-1D-Myo-Inositol -> ADP + H+ + 1-Phosphatidyl-1D-Myo-Inositol 3-Phosphate | cytoplasm | 2.7.1.137 | ((PIK3R1) and (PIK3CB)) or ((PIK3R5) and (PIK3CG)) or ((PIK3CA) and (PIK3R1)) or ((PIK3CD) and (PIK3R1)) or PIK3C2B or PIK3C2A or ((PIK3CD) and (PIK3R2)) or ((PIK3R2) and (PIK3CB)) or PIK3C2G or ((PIK3CA) and (PIK3R3)) or ((HCST) and (PIK3CG)) or ((PIK3CB) and (PIK3R3)) or ((PIK3R2) and (PIK3CA)) or PIK3C3 or ((PIK3CD) and (PIK3R3)) | -
Phosphatidylinositol 3-phosphate 5-kinase | ATP + 1-Phosphatidyl-1D-Myo-Inositol 3-Phosphate -> ADP + H+ + 1-Phosphatidyl-1D-Myo-Inositol 3,5-Bisphosphate | cytoplasm | 2.7.1.68 | PIP5K1A or PIP5K1C or PIP5K1B | -
Phosphatidylinositol 5-kinase | ATP + 1-Phosphatidyl-1D-Myo-Inositol -> ADP + H+ + 1-Phosphatidyl-1D-Myo-Inositol 5-Phosphate | cytoplasm | 2.7.1.68 | PIP5K1A or PIP5K1C or PIP5K1B | -
Phosphatidylinositol-3, 4, 5-Trisphosphate 3-Phosphatase | H2O + 1-Phosphatidyl-1D-Myo-Inositol 5-Phosphate -> 1-Phosphatidyl-1D-Myo-Inositol + Orthophosphate | cytoplasm | 3.1.3.67 | TPTE2 or PTEN | -
Phosphatidylinositol phospholipase C | H2O + 1-Phosphatidyl-1D-Myo-Inositol -> Diglyceride + H+ + 1D-Myo-Inositol 1-Phosphate | cytoplasm | 3.1.4.3 | PLCB1 or PLCG2 or PLCH1 or PLCD3 or PLCZ1 or PLCD4 or PLCH2 or PLCG1 or PLCE1 or PLCXD2 or PLCB4 or PLCB3 or PLCL1 or PLCB2 or PLCD1 | -
Phosphatidylinositol-5-phosphate 3-kinase | ATP + 1-Phosphatidyl-1D-Myo-Inositol 5-Phosphate -> ADP + H+ + 1-Phosphatidyl-1D-Myo-Inositol 3,5-Bisphosphate | cytoplasm | 2.7.1.153 | ((PIK3R1) and (PIK3CB)) or ((PIK3R5) and (PIK3CG)) or ((PIK3R1) and (PIK3CA)) or ((PIK3CD) and (PIK3R1)) or ((PIK3C2B)) or ((PIK3C2A)) or ((PIK3CD) and (PIK3R2)) or ((PIK3R2) and (PIK3CB)) or ((PIK3C2G)) or ((PIK3CA) and (PIK3R3)) or ((HCST) and (PIK3CG)) or ((PIK3CB) and (PIK3R3)) or ((PIK3R2) and (PIK3CA)) or ((PIK3C3)) or ((PIK3CD) and (PIK3R3)) | -
Phosphatidylinositol-5-phosphate 4-kinase | ATP + 1-Phosphatidyl-1D-Myo-Inositol 5-Phosphate -> ADP + H+ + Phosphatidylinositol 4,5-Bisphosphate | cytoplasm | 2.7.1.149 | PI4KA or PI4K2A or PI4KB | -
Phosphatidylinositol 4,5-bisphosphate 3-kinase | ATP + Phosphatidylinositol 4,5-Bisphosphate -> ADP + H+ + 1-Phosphatidyl-1D-Myo-Inositol 3,4,5-Trisphosphate | cytoplasm | 2.7.1.153 | ((PIK3CB) and (PIK3R1)) or ((PIK3CD) and (PIK3R3)) or ((PIK3R2) and (PIK3CA)) or ((PIK3CD) and (PIK3R1)) or ((PIK3R2) and (PIK3CB)) or ((PIK3R1) and (PIK3CA)) or ((HCST) and (PIK3CG)) or ((PIK3R5) and (PIK3CG)) or ((PIK3CA) and (PIK3R3)) or ((PIK3CB) and (PIK3R3)) or ((PIK3CD) and (PIK3R2)) | -
Phosphatidylinositol-4,5-bisphosphate 4-phosphatase | H2O + Phosphatidylinositol 4,5-Bisphosphate -> 1-Phosphatidyl-1D-Myo-Inositol 5-Phosphate + Orthophosphate | cytoplasm | - | - | -
Phosphatidylinositol-4,5-bisphosphate 5-phosphatase | H2O + Phosphatidylinositol 4,5-Bisphosphate -> 1-Phosphatidyl-1D-Myo-Inositol 4-Phosphate + Orthophosphate | cytoplasm | 3.1.3.36 | SYNJ1 or INPP5E or OCRL or SYNJ2 or INPP5B | -
Phosphatidylinositol 4,5-bisphosphate phospholipase C | H2O + Phosphatidylinositol 4,5-Bisphosphate -> Diglyceride + H+ + 1D-Myo-Inositol 1,4,5-Trisphosphate | cytoplasm | 3.1.4.11 | PLCB1 or PLCG2 or PLCH2 or PLCD3 or PLCZ1 or PLCD4 or PLCB2 or PLCG1 or PLCE1 or PLCD1 or PLCB4 or PLCB3 or PLCL1 or PLCXD2 or PLCH1 | -
1-Phosphatidylinositol-4-Phosphate 5-Kinase | ATP + 1-Phosphatidyl-1D-Myo-Inositol -> ADP + H+ + 1-Phosphatidyl-1D-Myo-Inositol 5-Phosphate | Golgi | 2.7.1.68 | PIP5K1B or PIP5K1A or PIP5KL1 or PIP5K1C | -
Phosphatidylinositol-3, 4, 5-Trisphosphate 3-Phosphatase | H2O + 1-Phosphatidyl-1D-Myo-Inositol 5-Phosphate -> 1-Phosphatidyl-1D-Myo-Inositol + Orthophosphate | Golgi | 3.1.3.67 | TPTE2 or PTEN | -
Phosphatidylinositol-3,4,5-trisphosphate 5-phosphatase, nuclear | H2O + 1-Phosphatidyl-1D-Myo-Inositol 3,4,5-Trisphosphate -> 1-Phosphatidyl-1D-Myo-Inositol 3,4-Bisphosphate + Orthophosphate | nucleus | - | - | -
Phosphatidylinositol-3,4-bisphosphate 3-phosphatase, nuclear | H2O + 1-Phosphatidyl-1D-Myo-Inositol 3,4-Bisphosphate -> 1-Phosphatidyl-1D-Myo-Inositol 4-Phosphate + Orthophosphate | nucleus | - | - | -
Phosphatidylinositol 4-phosphate 3-kinase, nuclear | ATP + 1-Phosphatidyl-1D-Myo-Inositol 4-Phosphate -> ADP + H+ + 1-Phosphatidyl-1D-Myo-Inositol 3,4-Bisphosphate | nucleus | - | - | -
Phosphatidylinositol-3,4-bisphosphate 4-phosphatase, nuclear | H2O + 1-Phosphatidyl-1D-Myo-Inositol 3,4-Bisphosphate -> 1-Phosphatidyl-1D-Myo-Inositol 3-Phosphate + Orthophosphate | nucleus | - | - | -
Phosphatidylinositol-3-phosphate 3-phosphatase, nuclear | H2O + 1-Phosphatidyl-1D-Myo-Inositol 3-Phosphate -> 1-Phosphatidyl-1D-Myo-Inositol + Orthophosphate | nucleus | 2.6.1.58 | - | -
Phosphatidylinositol 3-kinase, nuclear | ATP + 1-Phosphatidyl-1D-Myo-Inositol -> ADP + H+ + 1-Phosphatidyl-1D-Myo-Inositol 3-Phosphate | nucleus | 2.7.1.137 | - | -
Phosphatidylinositol 3-phosphate 4-kinase, nuclear | ATP + 1-Phosphatidyl-1D-Myo-Inositol 3-Phosphate -> ADP + H+ + 1-Phosphatidyl-1D-Myo-Inositol 3,4-Bisphosphate | nucleus | 1.14.16.1 | - | -
Phosphatidylinositol 3,4-bisphosphate 5-kinase, nuclear | ATP + 1-Phosphatidyl-1D-Myo-Inositol 3,4-Bisphosphate -> ADP + H+ + 1-Phosphatidyl-1D-Myo-Inositol 3,4,5-Trisphosphate | nucleus | 2.6.1.58 | - | -
Phosphatidylinositol 4-kinase, nuclear | ATP + 1-Phosphatidyl-1D-Myo-Inositol -> ADP + H+ + 1-Phosphatidyl-1D-Myo-Inositol 4-Phosphate | nucleus | 2.7.1.67 | - | -
Phosphatidylinositol 4-phosphate 5-kinase, nuclear | ATP + 1-Phosphatidyl-1D-Myo-Inositol 4-Phosphate -> ADP + H+ + Phosphatidylinositol 4,5-Bisphosphate | nucleus | 2.7.1.68 | - | -
Phosphatidylinositol 4,5-bisphosphate 3-kinase, nuclear | ATP + Phosphatidylinositol 4,5-Bisphosphate -> ADP + H+ + 1-Phosphatidyl-1D-Myo-Inositol 3,4,5-Trisphosphate | nucleus | 2.7.1.153 | - | -
Phosphatidylinositol-4,5-bisphosphate 5-phosphatase, nuclear | H2O + Phosphatidylinositol 4,5-Bisphosphate -> 1-Phosphatidyl-1D-Myo-Inositol 4-Phosphate + Orthophosphate | nucleus | 3.1.3.36 | - | -
Phosphatidylinositol 4-phosphate phospholipase C, nucleus | H2O + 1-Phosphatidyl-1D-Myo-Inositol 4-Phosphate -> Diglyceride + H+ + (1R,2R,3R,4R,5R,6S)-2,3,5,6-Tetrahydroxy-4-(Phosphonatooxy)Cyclohexyl Phosphate | nucleus | - | PLCB1 or PLCB1 | -
Phosphatidylinositol 5-kinase, nuclear | ATP + 1-Phosphatidyl-1D-Myo-Inositol -> ADP + H+ + 1-Phosphatidyl-1D-Myo-Inositol 5-Phosphate | nucleus | 2.7.1.68 | - | -
Phosphatidylinositol-5-phosphate 4-kinase, nuclear | ATP + 1-Phosphatidyl-1D-Myo-Inositol 5-Phosphate -> ADP + H+ + Phosphatidylinositol 4,5-Bisphosphate | nucleus | 2.7.1.149 | - | -
Phosphatidylinositol phospholipase C, nucleus | H2O + 1-Phosphatidyl-1D-Myo-Inositol -> Diglyceride + H+ + 1D-Myo-Inositol 1-Phosphate | nucleus | 3.1.4.3 | PLCB1 | -